NAD salvage pathway III (to nicotinamide riboside) in an organism or community that the file does not name
Subsystem of L_acidophilus_NCFM (cumbof/muODE), a genome-scale metabolic model of an organism or community that the file does not name. It holds 15 reactions and 1 gene.

1. Adenosine 5'-monophosphate phosphohydrolase (rxn00132_c0), EC 3.1.3.5
   H2O + AMP => Phosphate + Adenosine  (cytosol)
   Genes: NC_006814_3_421
   KEGG R00183; MetaNetX MNXR102037

2. Cytidine-5'-monophosphate phosphohydrolase (rxn00363_c0), EC 3.1.3.5
   H2O + CMP => Phosphate + Cytidine  (cytosol)
   Genes: NC_006814_3_421
   KEGG R00511; MetaNetX MNXR102034

3. Uridine 5'-monophosphate phosphohydrolase (rxn00708_c0), EC 3.1.3.5
   H2O + UMP => Phosphate + Uridine  (cytosol)
   Genes: NC_006814_3_421
   KEGG R00963; MetaNetX MNXR102032

4. Inosine 5'-monophosphate phosphohydrolase (rxn00831_c0), EC 3.1.3.5
   H2O + IMP => Phosphate + Inosine  (cytosol)
   Genes: NC_006814_3_421
   KEGG R01126; MetaNetX MNXR102030

5. Guanosine 5'-monophosphate phosphohydrolase (rxn00913_c0), EC 3.1.3.5
   H2O + GMP => Phosphate + Guanosine  (cytosol)
   Genes: NC_006814_3_421
   KEGG R01227; MetaNetX MNXR100381

6. Thymidylate 5'-phosphohydrolase (rxn01145_c0), EC 3.1.3.5
   H2O + dTMP => Phosphate + Thymidine  (cytosol)
   Genes: NC_006814_3_421
   KEGG R01569; MetaNetX MNXR102035

7. 2'-Deoxycytidine 5'-monophosphate phosphohydrolase (rxn01218_c0), EC 3.1.3.5
   H2O + dCMP => Phosphate + Deoxycytidine  (cytosol)
   Genes: NC_006814_3_421
   KEGG R01664; MetaNetX MNXR102033

8. 2'-Deoxyguanosine 5'-monophosphate phosphohydrolase (rxn01445_c0), EC 3.1.3.5
   H2O + dGMP => Phosphate + Deoxyguanosine  (cytosol)
   Genes: NC_006814_3_421
   KEGG R01968; MetaNetX MNXR102038

9. 2'-Deoxyadenosine 5'-monophosphate phosphohydrolase (rxn01507_c0), EC 3.1.3.5
   H2O + dAMP => Phosphate + Deoxyadenosine  (cytosol)
   Genes: NC_006814_3_421
   KEGG R02088; MetaNetX MNXR102036

10. 2'-Deoxyuridine 5'-monophosphate phosphohydrolase (rxn01521_c0), EC 3.1.3.5
   H2O + dUMP => Phosphate + Deoxyuridine  (cytosol)
   Genes: NC_006814_3_421
   KEGG R02102; MetaNetX MNXR102028

11. Nicotinamide ribonucleotide phosphohydrolase (rxn01670_c0), EC 3.1.3.5
   H2O + Nicotinamide ribonucleotide => Phosphate + N-Ribosylnicotinamide  (cytosol)
   Genes: NC_006814_3_421
   KEGG R02323; MetaNetX MNXR101970

12. Xanthosine 5'-phosphate phosphohydrolase (rxn01961_c0), EC 3.1.3.5
   H2O + XMP => Phosphate + Xanthosine  (cytosol)
   Genes: NC_006814_3_421
   KEGG R02719; MetaNetX MNXR102029

13. Nicotinate D-ribonucleotide phosphohydrolase (rxn02400_c0), EC 3.1.3.5
   H2O + Nicotinate ribonucleotide => Phosphate + Nicotinate D-ribonucleoside  (cytosol)
   Genes: NC_006814_3_421
   KEGG R03346; MetaNetX MNXR102027

14. 5'-ribonucleotide phosphohydrolase (rxn05050_c0), EC 3.1.3.5
   H2O + 5'-Ribonucleotide => Phosphate + H+ + Ribonucleoside  (cytosol)
   Genes: NC_006814_3_421
   KEGG R07297; MetaNetX MNXR110972

15. 5'-nucleotidase (dIMP) (rxn09010_c0), EC 3.1.3.5
   H2O + dIMP => Phosphate + Deoxyinosine  (cytosol)
   Genes: NC_006814_3_421